Selenocompound metabolism in Enterococcus hirae
Subsystem of 1354.501 (emmamglass/ProbioticsAndWomensHealth), a genome-scale metabolic model of Enterococcus hirae. It holds 7 reactions and 22 genes.
The model file names no subsystems; reactions are grouped by the subsystem or pathway that their identifiers have in BiGG, VMH, KEGG or MetaCyc, so a group may be only a fragment of its pathway.
Gene identifiers with a prefix, such as gaa:HX109_03635, appear to be sequence matches in KEGG and can belong to other species.

1. Hydrogen selenide:NADP+ oxidoreductase (rxn32752_c), EC 1.8.1.-, 1.8.1.9
   3 NADPH + Selenite + 4 H+ <-> 3 H2O + 3 NADP + Selenide  (cytosol)
   Genes: gaa:HX109_03635 or emt:CPZ25_015905 or ehr:EHR_08800 or tum:CBW65_01530 or sphz:E3D81_00260 or kpf:IX53_09990 or goc:CXX93_12790

2. Selenide,Water Dikinase (rxn27531_c), EC 2.7.9.3
   H2O + ATP + Selenide <-> Phosphate + AMP + H+ + Selenophosphate  (cytosol)
   Genes: ehr:EHR_11675

3. Selenocysteine synthase (rxn35492_c), EC 2.9.1.1
   Selenophosphate + L-Seryl-tRNA(Sec) <-> L-Selenocysteinyl-tRNA(Sec) + Phosphate + 2 H+  (cytosol)
   Genes: ehr:EHR_11715 or ehr:EHR_01545

4. methaneselenol:NADP+ oxidoreductase (rxn16213_c), EC 1.8.1.9
   Methylselenic acid + 2 NADPH + 3 H+ <-> Methaneselenol + 2 H2O + 2 NADP  (cytosol)
   Genes: gaa:HX109_03635 or emt:CPZ25_015905 or ehr:EHR_08800 or tum:CBW65_01530 or sphz:E3D81_00260 or kpf:IX53_09990 or goc:CXX93_12790

5. ATP:selenate adenylyltransferase (rxn23129_c), EC 2.7.7.4
   Selenate + ATP <-> PPi + Adenylylselenate  (cytosol)
   Genes: fer:FNB15_04195 or rpe:RPE_1761 or gak:X907_0578 or ard:AXF14_08525 or nmv:NITMOv2_0338 or aot:AcetOri_orf00361 or pmob:HG718_01310

6. Selenocystathionine L-homocysteine-lyase (deaminating) (rxn03379_c), EC 4.4.1.8
   Selenocystathionine + H2O <-> Selenohomocysteine + NH3 + Pyruvate  (cytosol)
   Genes: tta:Theth_1508 or vac:E4Z98_08830 or ehr:EHR_07625 or ehr:EHR_03170

7. 5-methyltetrahydropteroyltri-L-glutamate:L-selenohomocysteine Se-methyltransferase (rxn16206_c), EC 2.1.1.13, 2.1.1.14
   5-Methyltetrahydropteroyltri-L-glutamate + Selenohomocysteine <-> Tetrahydropteroyltri-L-glutamate + Selenomethionine  (cytosol)
   Genes: daa:AKL17_2636